306537.10 (emmamglass/PATHGENN): Cysteine and methionine metabolism
Organism: Corynebacterium jeikeium K411
19 reactions and 19 genes.
The model file names no subsystems; reactions are grouped by the subsystem or pathway that their identifiers have in BiGG, VMH, KEGG or MetaCyc, so a group may be only a fragment of its pathway.
The model names genes by KEGG entries, such as cjk:jk1506. These are probably homologs, not this organism's own genes.

reaction | equation | compartment | EC | gene rule | PMID
rxn00426_c: L-Serine hydro-lyase (deaminating) | L-Serine <-> Dehydroalanine + H2O | cytosol | 4.3.1.17 | cjk:jk1506 | -
rxn33981_c: Homoserine O-Succinyltransferase | L-Homoserine + Succinyl-CoA -> O-Succinyl-L-homoserine + CoA | cytosol | 2.3.1.46 | cjk:jk1695 | -
rxn27994_c: METBALT-RXN | H2O + O-Succinyl-L-homoserine -> NH3 + Succinate + H+ + 2-Oxobutyrate | cytosol | 2.5.1.48, 4.3.1.- | cjk:jk0055 | -
rxn28045_c: O-Succinylhomoserine (Thiol)-Lyase | L-Cysteine + O-Succinyl-L-homoserine -> Succinate + H+ + (2R)-2-azaniumyl-4-{[(2R)-2-azaniumyl-2-carboxylatoethyl]sulfanyl}butanoate | cytosol | 2.5.1.48, 4.2.99.9 | cjk:jk0055 | -
rxn30634_c: Beta-cystathionase | (2R)-2-azaniumyl-4-{[(2R)-2-azaniumyl-2-carboxylatoethyl]sulfanyl}butanoate + H2O -> NH3 + Pyruvate + Homocysteine | cytosol | 4.4.1.8 | cjk:jk0592 | -
rxn02229_c: 3-Mercaptopyruvate:cyanide sulfurtransferase | Mercaptopyruvate + Sulfite <-> Pyruvate + H2S2O3 | cytosol | 2.8.1.2 | bri:FDF13_08965 or cjk:jk0205 or cjk:jk1668 | -
rxn01735_c: L-Cystine L-Cysteine-Lyase (Deaminating) | L-Cystine + H2O <-> Thiocysteine + NH3 + Pyruvate | cytosol | 4.4.1.1, 4.4.1.8 | cjk:jk0592 | -
rxn35284_c: 5-Methyltetrahydropteroyltriglutamate---Homocysteine S-Methyltransferase | Homocysteine + 5-Methyltetrahydropteroyltri-L-glutamate -> Tetrahydropteroyltri-L-glutamate + L-Methionine | cytosol | 2.1.1.14 | cjk:jk0234 | -
rxn28979_c: Methionine Adenosyltransferase | H2O + ATP + L-Methionine -> Phosphate + PPi + S-Adenosyl-L-methionine + H+ | cytosol | 2.5.1.6 | cjk:jk1016 | -
rxn35283_c: DNA (cytosine-5-)-methyltransferase | S-Adenosyl-L-methionine + DNA cytosine <-> S-Adenosyl-homocysteine + DNA 5-methylcytosine + H+ | cytosol | 2.1.1.37 | aeq:AEQU_2084 or mbh:MMB_0688 or cjk:jk1858 | -
rxn33400_c: ADENOSYLHOMOCYSTEINASE-RXN | H2O + S-Adenosyl-homocysteine <-> Homocysteine + Adenosine | cytosol | 3.3.1.1 | cjk:jk1637 | -
rxn01303_c: Acetyl-CoA:L-homoserine O-acetyltransferase | Acetyl-CoA + L-Homoserine -> O-Acetyl-L-homoserine + CoA | cytosol | 2.3.1.31 | cjk:jk1695 | -
rxn33298_c: O-Acetyl-L-Homoserine Succinate-Lyase (Adding Cysteine) | L-Cysteine + O-Acetyl-L-homoserine -> Acetate + H+ + Cystathionine | cytosol | 2.5.1.48 | cjk:jk0055 | -
rxn35281_c: O-Acetyl-L-Homoserine:Hydrogen Sulfide S-(3-Amino-3-Carboxypropyl)Transferase | H2S + O-Acetyl-L-homoserine -> Acetate + Homocysteine | cytosol | 2.5.1.49, 4.2.99.10 | cjk:jk1694 | -
rxn04934_c: (R)-2-hydroxyacid:NAD+ oxidoreductase | (2R)-3-Sulfolactate + NAD <-> 3-Sulfopyruvate + NADH + H+ | cytosol | 1.1.1.272, 1.1.1.337 | cjk:jk0548 | -
rxn27109_c: Serine Acetyltransferase | Acetyl-CoA + L-Serine <-> CoA + O-Acetyl-L-serine | cytosol | 2.3.1.30 | cjk:jk0393 or mbn:Mboo_1982 | -
rxn32343_c: Cysteine Synthase | H2S + O-Acetyl-L-serine -> Acetate + L-Cysteine | cytosol | 2.5.1.47, 2.5.1.65 | cjk:jk0394 | -
rxn33352_c: L-Cysteine Hydrogen-Sulfide-Lyase (Deaminating; Pyruvate-Forming) | H2O + L-Cysteine -> NH3 + Pyruvate + H+ + H2S | cytosol | 4.1.99.1, 4.4.1.1, 4.4.1.28 | cjk:jk0592 | -
rxn02228_c: 3-Mercaptolactate:NAD+ oxidoreductase | 3-Mercaptolactate + NAD <-> NADH + H+ + Mercaptopyruvate | cytosol | 1.1.1.27 | cjk:jk0113 | -

Genes: cjk:jk0394, aeq:AEQU_2084, mbh:MMB_0688, cjk:jk1858, bri:FDF13_08965, cjk:jk0205, cjk:jk1668, cjk:jk1506, cjk:jk1695, cjk:jk0548, cjk:jk0393, mbn:Mboo_1982, cjk:jk1016, cjk:jk0234, cjk:jk0592, cjk:jk1637, cjk:jk0055, cjk:jk0113, cjk:jk1694